# Folate biosynthesis - Streptococcus pyogenes MGAS8232 (serotype M18)
KEGG pathway spm00790
Organism: Streptococcus pyogenes MGAS8232 (serotype M18) (Prokaryotes > Bacteria > Bacilli > Streptococcus)
Derived from the reference map by orthology, which does not show that the pathway is active here.
Class: Metabolism > Metabolism of cofactors and vitamins

Tetrahydrofolate biosynthesis, GTP => THF (module M00126, partly present):
1. GTP => Formamidopyrimidine nucleoside triphosphate. GTP + H2O <=> Formamidopyrimidine nucleoside triphosphate (R00428, EC 3.5.4.16). Catalysed by GTP cyclohydrolase IA: folE (spyM18_1059).
2. Formamidopyrimidine nucleoside triphosphate => 2,5-Diaminopyrimidine nucleoside triphosphate. Formamidopyrimidine nucleoside triphosphate + H2O <=> 2,5-Diaminopyrimidine nucleoside triphosphate + Formate (R05046, EC 3.5.4.16). Catalysed by GTP cyclohydrolase IA: folE.
3. 2,5-Diaminopyrimidine nucleoside triphosphate <=> 2,5-Diamino-6-(5'-triphosphoryl-3',4'-trihydroxy-2'-oxopentyl)-amino-4-oxopyrimidine (R05048, EC 3.5.4.16). Catalysed by GTP cyclohydrolase IA: folE.
4. 2,5-Diamino-6-(5'-triphosphoryl-3',4'-trihydroxy-2'-oxopentyl)-amino-4-oxopyrimidine => 7,8-Dihydroneopterin 3'-triphosphate. 7,8-Dihydroneopterin 3'-triphosphate + H2O <=> 2,5-Diamino-6-(5'-triphosphoryl-3',4'-trihydroxy-2'-oxopentyl)-amino-4-oxopyrimidine (R04639, EC 3.5.4.16). Catalysed by GTP cyclohydrolase IA: folE.
5. 7,8-Dihydroneopterin 3'-triphosphate => Dihydroneopterin phosphate. Reaction R04638. No gene is listed for this step.
6. Dihydroneopterin phosphate => 7,8-Dihydroneopterin. Reaction R04621. No gene is listed for this step.
7. 7,8-Dihydroneopterin => 6-(Hydroxymethyl)-7,8-dihydropterin. 7,8-Dihydroneopterin <=> Glycolaldehyde + 6-(Hydroxymethyl)-7,8-dihydropterin (R03504, EC 4.1.2.25). Catalysed by 7,8-dihydroneopterin aldolase/epimerase/oxygenase: folQ (spyM18_1061).
8. 6-(Hydroxymethyl)-7,8-dihydropterin => 6-Hydroxymethyl-7,8-dihydropterin diphosphate. ATP + 6-(Hydroxymethyl)-7,8-dihydropterin <=> AMP + 6-Hydroxymethyl-7,8-dihydropterin diphosphate (R03503, EC 2.7.6.3). Catalysed by 2-amino-4-hydroxy-6-hydroxymethyldihydropteridine diphosphokinase: folK (spyM18_1062).
9. From the product of step 7: 6-(Hydroxymethyl)-7,8-dihydropterin => Dihydropteroate. 6-(Hydroxymethyl)-7,8-dihydropterin + 4-Aminobenzoate <=> Dihydropteroate + H2O (R03066, EC 2.5.1.15). Catalysed by dihydropteroate synthase: folP (spyM18_1060).
10. From the product of step 8: 6-Hydroxymethyl-7,8-dihydropterin diphosphate => Dihydropteroate. 6-Hydroxymethyl-7,8-dihydropterin diphosphate + 4-Aminobenzoate <=> Diphosphate + Dihydropteroate (R03067, EC 2.5.1.15). Catalysed by dihydropteroate synthase: folP.
11. Dihydropteroate => Dihydrofolate. ATP + Dihydropteroate + L-Glutamate <=> ADP + Orthophosphate + Dihydrofolate (R02237, EC 6.3.2.12, 6.3.2.17). Catalysed by dihydrofolate synthase / folylpolyglutamate synthase: folC (spyM18_1058), folC (spyM18_0876).
12. Dihydrofolate <=> Tetrahydrofolate. Tetrahydrofolate + NAD+ <=> Dihydrofolate + NADH + H+ (R00936, EC 1.5.1.3). Catalysed by dihydrofolate reductase: dfr (spyM18_0944). Alternatively: Tetrahydrofolate + NADP+ <=> Dihydrofolate + NADPH + H+ (R00939, EC 1.5.1.3). Catalysed by dihydrofolate reductase: dfr.

Further reactions:
- 7,8-Dihydroneopterin => 7,8-Dihydroxanthopterin. 7,8-Dihydroneopterin + Oxygen <=> 7,8-Dihydroxanthopterin + Formate + Glycolaldehyde (R11037, EC 1.13.11.81). Catalysed by 7,8-dihydroneopterin aldolase/epimerase/oxygenase: folQ.
- 7,8-Dihydroneopterin <=> 7,8-Dihydromonapterin (R11073, EC 5.1.99.8). Catalysed by 7,8-dihydroneopterin aldolase/epimerase/oxygenase: folQ.
- Dihydrofolate <=> Folate. Dihydrofolate + NAD+ <=> Folate + NADH + H+ (R02235, EC 1.5.1.3). Catalysed by dihydrofolate reductase: dfr.
- Folate => Tetrahydrofolate. Tetrahydrofolate + 2 NAD+ <=> Folate + 2 NADH + 2 H+ (R00937, EC 1.5.1.3). Catalysed by dihydrofolate reductase: dfr.
- Tetrahydrofolate <=> THF-L-glutamate. ATP + Tetrahydrofolate + L-Glutamate <=> ADP + Orthophosphate + THF-L-glutamate (R00942, EC 6.3.2.17). Catalysed by dihydrofolate synthase / folylpolyglutamate synthase: folC.
- Folate => Tetrahydrofolate. Tetrahydrofolate + 2 NADP+ <=> Folate + 2 NADPH + 2 H+ (R00940, EC 1.5.1.3). Catalysed by dihydrofolate reductase: dfr.
- Dihydrofolate <=> Folate. Dihydrofolate + NADP+ <=> Folate + NADPH + H+ (R02236, EC 1.5.1.3). Catalysed by dihydrofolate reductase: dfr.
- 7,8-Dihydrobiopterin => Tetrahydrobiopterin. Tetrahydrobiopterin + NADP+ <=> 7,8-Dihydrobiopterin + NADPH + H+ (R11765, EC 1.5.1.3). Catalysed by dihydrofolate reductase: dfr.
- Chorismate => 4-Amino-4-deoxychorismate. Chorismate + L-Glutamine <=> 4-Amino-4-deoxychorismate + L-Glutamate (R01716, EC 2.6.1.85). Catalysed by para-aminobenzoate synthetase / 4-amino-4-deoxychorismate lyase: spyM18_2056.
- 4-Amino-4-deoxychorismate => 4-Aminobenzoate. 4-Amino-4-deoxychorismate <=> 4-Aminobenzoate + Pyruvate (R05553, EC 4.1.3.38). Catalysed by para-aminobenzoate synthetase / 4-amino-4-deoxychorismate lyase: spyM18_2056.
- THF-polyglutamate <=> THF-polyglutamate. ATP + THF-polyglutamate(n) + L-Glutamate <=> ADP + Orthophosphate + THF-polyglutamate(n+1) (R04241, EC 6.3.2.17). Catalysed by dihydrofolate synthase / folylpolyglutamate synthase: folC.
